Amino Acid Metabolism in an organism or community that the file does not name
Subsystem of SRR9274935.asm1 (Gibbons-Lab/2021_microbiome_course_data), a genome-scale metabolic model of an organism or community that the file does not name. It holds 40 reactions and 24 genes.
The model file names no subsystems; reactions are grouped by the subsystem or pathway that their identifiers have in BiGG, VMH, KEGG or MetaCyc, so a group may be only a fragment of its pathway.

reaction | equation | compartment | EC | gene rule | PMID
2-Acetolactate methylmutase | (S)-2-Acetolactate -> 2-Oxo-3-hydroxyisovalerate | cytosol | - | k141_57_58 | -
(R)-2,3-Dihydroxy-3-methylbutanoate:NADP+ oxidoreductase | (R)-2,3-Dihydroxy-3-methylbutanoate + NADP+ <-> 2-Oxo-3-hydroxyisovalerate + H+ + NADPH | cytosol | - | k141_57_58 | -
2 methylbutanal dehydrogenase acid forming | 2 methylbutyraldehyde + H2O + NAD+ <-> 2 methyl butanoic acid + 2 H+ + NADH | cytosol | - | - | -
Acetolactate synthase | (S)-2-Acetolactate + Thiamine diphosphate <-> Hydroxy ethyl Thiamin diphosphate + Pyruvate | cytosol | 2.2.1.6 | k141_33_42 | -
O3-Acetyl-L-serine acetate-lyase (adding hydrogen sulfide) | O-Acetyl-L-serine + Reduced thioredoxin + Thiosulfate -> Acetate + L-Cysteine + Sulfite + Oxidized thioredoxin + H+ | cytosol | - | k141_51_54 | -
Aspartate transaminase | 2-Oxoglutarate + L-Cysteine -> L-Glutamate + Mercaptopyruvate | cytosol | - | k141_4_40 | -
Aminopeptidase | Ala L glu L + H2O <-> L-Alanine + L-Glutamate | cytosol | - | k141_56_151 | -
L-alanine dehydrogenase | L-Alanine + H2O + NAD+ -> H+ + NADH + Ammonium + Pyruvate | cytosol | 1.4.1.1 | k141_39_71 | -
Aminopeptidase | Ala L asp L + H2O <-> L-Alanine + L-Aspartate | cytosol | - | k141_56_151 | -
Aminopeptidase | H2O + H+ + Met L ala L C8H16N2O3S <-> L-Alanine + L-Methionine | cytosol | - | k141_56_151 | -
Aminopeptidase | Gly asp L + H2O <-> L-Aspartate + Glycine | cytosol | - | k141_56_151 | -
Argininosuccinate synthase, reversible | L-Aspartate + ATP + L-Citrulline -> AMP + N(omega)-(L-Arginino)succinate + Diphosphate + H+ | cytosol | - | k141_53_99 | -
Aminopeptidase | Gly asn L + H2O <-> L-Asparagine + Glycine | cytosol | - | k141_56_151 | -
Aminopeptidase | Gly glu L + H2O <-> L-Glutamate + Glycine | cytosol | - | k141_56_151 | -
Ornithine transacetylase | N2-Acetyl-L-ornithine + L-Glutamate <-> N-Acetyl-L-glutamate + Ornithine | cytosol | 2.3.1.35 | k141_53_94 | -
Ornithine carbamoyltransferase | Carbamoyl phosphate + Ornithine <-> L-Citrulline + H+ + Phosphate | cytosol | - | k141_53_97 | -
Aminopeptidase | Gly pro L C7H12N2O3 + H2O -> Glycine + H+ + L-Proline | cytosol | - | k141_56_151 | -
Aminopeptidase | H2O + Proline-histidine-glutamine tripeptide -> L-Glutamate + L-Histidine + L-Proline | cytosol | - | k141_56_151 | -
Aminopeptidase | H2O + Serine-glutamine-glycine tripeptide -> L-Glutamate + Glycine + L-Serine | cytosol | - | k141_56_151 | -
Carbamoyl-phosphate synthase (glutamine-hydrolysing) | 2 ATP + L-Glutamine + H2O + Bicarbonate -> 2 ADP + Carbamoyl phosphate + L-Glutamate + 2 H+ + Phosphate | cytosol | - | k141_8_100 and k141_8_99 | -
Chorismate synthase | 5-O-(1-Carboxyvinyl)-3-phosphoshikimate -> Chorismate + Phosphate | cytosol | - | k141_39_49 | -
Cystathionine gamma-lyase | O-Acetyl-L-serine + L-Homocysteine -> Acetate + L-Cystathionine + H+ | cytosol | - | k141_51_55 | -
3-dehydroquinate synthase | 2-Dehydro-3-deoxy-D-arabino-heptonate 7-phosphate -> 3-Dehydroquinate + Phosphate | cytosol | - | k141_39_50 | -
Homoserine kinase | ATP + L-Homoserine -> ADP + O-Phospho-L-homoserine + H+ | cytosol | - | k141_4_29 | -
3-isopropylmalate dehydrogenase | 3-Carboxy-2-hydroxy-4-methylpentanoate + NAD+ -> (2S)-2-isopropyl-3-oxosuccinate + H+ + NADH | cytosol | - | k141_16_14 | -
(2S)-2-isopropyl-3-oxosuccinate decarboxylation (spontaneous) | (2S)-2-isopropyl-3-oxosuccinate + H+ -> 4-Methyl-2-oxopentanoate + CO2 | cytosol | - | - | -
L-Histidinol NAD oxidoreductase | L-Histidinol + NAD+ -> H+ + L-Histidinal + NADH | cytosol | - | k141_17_42 | -
L-Histidinal NAD oxidoreductase | H2O + L-Histidinal + NAD+ -> 2 H+ + L-Histidine + NADH | cytosol | - | k141_17_42 | -
5-methyltetrahydropteroyltriglutamate methyltransferase | S-Adenosyl-L-homocysteine + H+ + 5 Methyltetrahydropteroyltri L glutamate C25H36N8O12 <-> S-Adenosyl-L-methionine + Tetrahydropteroyltri L glutamate C24H34N8O12 | cytosol | - | k141_60_12 | -
Pyridoxal-5-phosphate synthase | Glyceraldehyde 3-phosphate + L-Glutamine + Alpha-D-Ribose 5-phosphate -> L-Glutamate + 3 H2O + H+ + Phosphate + Pyridoxal 5'-phosphate | cytosol | - | k141_53_10 and k141_53_11 | -
Pyridoxal-5-phosphate synthase | Glyceraldehyde 3-phosphate + L-Glutamine + D-Ribulose 5-phosphate -> L-Glutamate + 3 H2O + H+ + Phosphate + Pyridoxal 5'-phosphate | cytosol | - | k141_53_10 | -
Phosphoribosyl-ATP pyrophosphatase | H2O + 1-(5-Phosphoribosyl)-ATP -> Diphosphate + 1-(5-Phosphoribosyl)-AMP + H+ | cytosol | - | k141_64_9 | -
2 oxobutanoyl coa phosphotransacetylation | 2-Methylbutanoyl-CoA + Phosphate -> 2 methylbutanoyl p + CoA | cytosol | - | k141_53_186 | -
2 methylbutanoyl p acyl kinase | 2 methylbutanoyl p + ADP -> 2 methyl butanoic acid + ATP | cytosol | - | k141_53_185 | -
Isovaleryl coa phosphotransacetylation | Isovaleryl-CoA + Phosphate -> CoA + Isovaleryl phosphate | cytosol | - | k141_53_186 | -
Isovaleryl p acyl kinase | ADP + Isovaleryl phosphate -> 3 methylbutanoic acid + ATP | cytosol | - | k141_53_185 | -
Isobutyryl phosphotransacetylase | Isobutyryl-CoA + Phosphate -> CoA + Isobutyryl phosphate | cytosol | - | k141_53_186 | -
Isobutyryl p acyl kinase | ADP + Isobutyryl phosphate -> 2 methylpropanoic acid + ATP | cytosol | - | k141_53_185 | -
2 methylpropanoic acid transport H symport | 2 methylpropanoic acid [cytosol] + H+ [cytosol] <-> 2 methylpropanoic acid [extracellular space] + H+ [extracellular space] | several | - | - | -
Phospho-threonine phosphatase | H2O + L-Threonine O-3-phosphate <-> Phosphate + L-Threonine | cytosol | - | k141_68_20 | -

Genes: k141_57_58, k141_53_185, k141_33_42, k141_51_54, k141_39_71, k141_56_151, k141_53_99, k141_4_40, k141_8_100, k141_8_99, k141_39_49, k141_51_55, k141_39_50, k141_4_29, k141_16_14, k141_17_42, k141_60_12, k141_53_97, k141_53_94, k141_53_10, k141_53_11, k141_64_9, k141_53_186, k141_68_20